palmitate biosynthesis I (animals and fungi) in an organism or community that the file does not name
Subsystem of Model Exported from COBRA Toolbox (duartetorreserick/Genome-scale_metabolic_reconstruction), a genome-scale metabolic model of an organism or community that the file does not name. It holds 7 reactions and 1 gene.
The model file names no subsystems; reactions are grouped by the subsystem or pathway that their identifiers have in BiGG, VMH, KEGG or MetaCyc, so a group may be only a fragment of its pathway.

reaction | equation | compartment | EC | gene rule | PMID
enoyl-[acyl-carrier-protein] reductase (NADPH) (n-C14:0) | a myristoyl-[acp] + NADP+ ⇌ H+ + NADPH + a (2E)-tetradec-2-enoyl-[acp] | cytosol | 1.3.1.10, 1.3.1.39, 2.3.1.85, 2.3.1.86 | G_PHVUL.L001386 | -
Crotonyl-[acyl-carrier protein] reductase (NADP) | H+ + NADPH + a (2E)-but-2-enoyl-[acp] → NADP+ + a butanoyl-[acp] | cytosol | 1.3.1.10, 1.3.1.39, 2.3.1.85, 2.3.1.86 | G_PHVUL.L001386 | -
enoyl-[acyl-carrier-protein] reductase (NADPH) (n-C16:0) | NADP+ + a palmitoyl-[acp] ⇌ H+ + NADPH + a (2E)-hexadec-2-enoyl-[acp] | cytosol | 1.3.1.10, 1.3.1.39, 2.3.1.85, 2.3.1.86 | G_PHVUL.L001386 | -
trans-delta2-decenoyl-[acp]reductase | NADP+ + a decanoyl-[acp] ⇌ H+ + NADPH + a (2E)-dec-2-enoyl-[acp] | cytosol | 1.3.1.10, 1.3.1.39, 2.3.1.85, 2.3.1.86 | G_PHVUL.L001386 | -
Hexanoyl-[acyl-carrier protein]:oxoacyl- and enoyl-reducing and | NADP+ + a hexanoyl-[acp] ⇌ H+ + NADPH + a (2E)-hex-2-enoyl-[acp] | cytosol | 1.3.1.10, 1.3.1.39, 2.3.1.85, 2.3.1.86 | G_PHVUL.L001386 | -
Octanoyl-[acyl-carrier protein]:malonyl-CoA | NADP+ + an octanoyl-[acp] ⇌ H+ + NADPH + a (2E)-oct-2-enoyl-[acp] | cytosol | 1.3.1.10, 1.3.1.39, 2.3.1.85, 2.3.1.86 | G_PHVUL.L001386 | -
Dodecanoyl-[acyl-carrier protein]: malonyl-CoA | NADP+ + a dodecanoyl-[acp] ⇌ H+ + NADPH + a (2E)-dodec-2-enoyl-[acp] | cytosol | 1.3.1.10, 1.3.1.39, 2.3.1.85, 2.3.1.86 | G_PHVUL.L001386 | -